One subsystem of SRR9275310.asm1 (Gibbons-Lab/2021_microbiome_course_data), a genome-scale metabolic model of an organism or community that the file does not name: 14 reactions and 5 genes.
The model file names no subsystems; reactions are grouped by the subsystem or pathway that their identifiers have in BiGG, VMH, KEGG or MetaCyc, so a group may be only a fragment of its pathway.

1. Ampicilin  transport out via proton antiport TtgABC system  cytoplasmexternal
   Ampicillin [cytosol] + H+ [periplasm] -> Ampicillin [extracellular space] + H+ [cytosol]
   Genes: k141_1481_6 or (k141_160_58 and k141_1661_16 and k141_1949_7)

2. Ampicilin  transport out via proton antiport TtgABC system  periplasmexternal
   Ampicillin [periplasm] + H+ [periplasm] -> Ampicillin [extracellular space] + H+ [cytosol]
   Genes: k141_1481_6 or (k141_160_58 and k141_1661_16 and k141_1949_7)

3. Chloramphenicol extrusion
   Chloramphenicol [cytosol] + H+ [periplasm] -> Chloramphenicol [extracellular space] + H+ [cytosol]
   Genes: k141_1481_6 or (k141_160_58 and k141_1661_16 and k141_1949_7)

4. Formaldehyde extrusion pump
   Formaldehyde [cytosol] + H+ [periplasm] -> Formaldehyde [extracellular space] + H+ [cytosol]
   Genes: k141_160_58 and k141_1661_16

5. Formaldehyde extrusion  pp
   Formaldehyde [cytosol] + H+ [periplasm] -> Formaldehyde [periplasm] + H+ [cytosol]
   Genes: k141_2105_50

6. Indole transport out via proton antiport  cytosolexternal
   H+ [periplasm] + Indole [cytosol] -> H+ [cytosol] + Indole [extracellular space]
   Genes: k141_1481_6 or (k141_160_58 and k141_1661_16 and k141_1949_7)

7. Indole transport out via proton antiport  periplasmexternal
   H+ [periplasm] + Indole [periplasm] -> H+ [cytosol] + Indole [extracellular space]
   Genes: k141_1481_6 or (k141_160_58 and k141_1661_16 and k141_1949_7)

8. M xylene  transport out via proton antiport  cytosolexternal
   H+ [periplasm] + M-Xylene [cytosol] -> H+ [cytosol] + M-Xylene [extracellular space]
   Genes: k141_1481_6 or (k141_160_58 and k141_1661_16 and k141_1949_7)

9. M xylene transport out via proton antiport  periplasmexternal
   H+ [periplasm] + M-Xylene [periplasm] -> H+ [cytosol] + M-Xylene [extracellular space]
   Genes: k141_1481_6 or (k141_160_58 and k141_1661_16 and k141_1949_7)

10. P xylene  transport out via proton antiport  cytosolexternal
   H+ [periplasm] + P-methyltoluene [cytosol] -> H+ [cytosol] + P-methyltoluene [extracellular space]
   Genes: k141_1481_6 or (k141_160_58 and k141_1661_16 and k141_1949_7)

11. P xylene transport out via proton antiport  periplasmexternal
   H+ [periplasm] + P-methyltoluene [periplasm] -> H+ [cytosol] + P-methyltoluene [extracellular space]
   Genes: k141_1481_6 or (k141_160_58 and k141_1661_16 and k141_1949_7)

12. Toluene  transport out via proton antiport  cytosolexternal
   H+ [periplasm] + Toluene [cytosol] -> H+ [cytosol] + Toluene [extracellular space]
   Genes: k141_1481_6 or (k141_160_58 and k141_1661_16 and k141_1949_7)

13. Toluene transport out via proton antiport  periplasmexternal
   H+ [periplasm] + Toluene [periplasm] -> H+ [cytosol] + Toluene [extracellular space]
   Genes: k141_1481_6 or (k141_160_58 and k141_1661_16 and k141_1949_7)

14. Tetracycline transport via TtgABC  system
   H+ [periplasm] + Tetracycline [cytosol] -> H+ [cytosol] + Tetracycline [extracellular space]
   Genes: k141_1481_6 or (k141_160_58 and k141_1661_16 and k141_1949_7)

Subsystem: Transport, solvent extrusion